Reactions with no subsystem in Oceanobacillus jeddahense S5
Subsystem of EMBL GEMs Oceanobacillus jeddahense S5, a genome-scale metabolic model of Oceanobacillus jeddahense S5. It holds 22 reactions and 20 genes.

1. Alcohol dehydrogenase (propanol) (ALCD3), EC 1.1.1.202
   NAD+ + 1-Propanol ⇌ H+ + NADH + Propanal  (cytosol)
   Genes: WP_040978579.1

2. Cysteine transaminase irreversible (CYSTAi), EC 2.6.1.3
   L-Glutamate + Mercaptopyruvate → 2-Oxoglutarate + L-Cysteine  (cytosol)

3. SCYSSL (SCYSSL_1)
   2 Reduced glutathione + S-Sulfo-L-cysteine ⇌ L-Cysteine + Oxidized glutathione + H+ + Sulfite  (cytosol)

4. O succinylhomoserine lyase  L cysteine (SHSL1_1)
   L-Cysteine + O-Succinyl-L-homoserine → H+ + Succinate + L Cystathionine  (cytosol)
   Genes: WP_040981847.1

5. Cystathionine g lyase (CYSTGL_1)
   H2O + L Cystathionine → 2-Oxobutanoate + L-Cysteine + Ammonium  (cytosol)

6. Biomass reaction (Growth)
   0.000215957 10-Formyltetrahydrofolate + 0.497466 L-Alanine + 0.000215957 S-Adenosyl-L-methionine + 0.286451 L-Arginine + 0.233442 L-Asparagine + 0.233442 L-Aspartate + 52.4155 ATP + 0.00504062 Calcium + 0.00504062 Chloride + 0.000557809 CoA + 9.68419e-05 Co2+ + 0.129292 CTP + 0.000686609 Cu2+ + 0.0886878 L-Cysteine + 0.0253397 DATP + 0.0261638 DCTP + 0.0261638 DGTP + 0.0253397 DTTP + 0.000215957 FAD + 0.00650293 Fe2+ + 0.00756142 Fe3+ + 0.254849 L-Glutamine + 0.254849 L-Glutamate + 0.59329 Glycine + 0.208303 GTP + 47.0666 H2O + 0.0917461 L-Histidine + 0.281354 L-Isoleucine + 0.189029 Potassium + 0.436303 L-Leucine + 0.332324 L-Lysine + 0.148832 L-Methionine + 0.00840103 Magnesium + 0.000215957 5,10-Methylenetetrahydrofolate + 0.000669178 Mn2+ + 9.68419e-05 Menaquinol 8 + 0.00177318 NAD+ + 0.000432883 NADP+ + 0.179414 L-Phenylalanine + 0.214074 L-Proline + 0.000215957 Pyridoxal 5'-phosphate + 0.000215957 Riboflavin + 0.208977 L-Serine + 0.004201 Sulfate + 0.000215957 5,6,7,8-Tetrahydrofolate + 0.000215957 Thiamine diphosphate + 0.245675 L-Threonine + 0.0550478 L-Tryptophan + 0.133541 L-Tyrosine + 0.0968419 Undecaprenyl-diphospho-N-acetylmuramoyl-(N-acetylglucosamine)-L-ala-D-glu-meso-2,6-diaminopimeloyl-D-ala-D-ala + 0.139553 UTP + 0.409798 L-Valine + 0.000330231 Zinc → 52.2462 ADP + 52.2462 H+ + 52.242 Phosphate + 0.749462 Diphosphate  (cytosol)

7. 3 hydroxyacyl CoA dehydratase  3 hydroxydodecanoyl CoA (ECOAH5_2)
   (S)-3-Hydroxydodecanoyl-CoA ⇌ H2O + Trans Dodec 2 enoyl CoA  (cytosol)
   Genes: WP_040981752.1 or WP_040985403.1

8. NAD(P)H-flavin oxidoreductase (FLDO), EC 1.5.1.39
   Reduced FMN + NADP+ → FMN + H+ + NADPH  (cytosol)
   Genes: WP_040979318.1 or WP_040982303.1

9. Glutathione peroxidase (GTHPe_1)
   Oxidized glutathione + 2 H2O ⇌ 2 Reduced glutathione + Hydrogen peroxide  (extracellular space)
   Genes: WP_040983543.1

10. 3 hydroxyacyl CoA dehydrogenase  acetoacetyl CoA (HACD1_2)
   Acetoacetyl-CoA + H+ + NADH ⇌ NAD+ + S 3 Hydroxybutyryl CoA  (cytosol)
   Genes: WP_040978214.1 or WP_040978971.1

11. 3 hydroxyacyl CoA dehydratase  3 hydroxybutanoyl CoA (ECOAH1_2)
   S 3 Hydroxybutyryl CoA ⇌ Crotonoyl-CoA + H2O  (cytosol)
   Genes: WP_040981752.1 or WP_040985403.1

12. HOPNTAL3, EC 4.1.3.39
   4-Hydroxy-2-oxopentanoate → Acetaldehyde + Pyruvate  (cytosol)

13. Pyruvate synthase (POR_2)
   CoA + Pyruvate + Ferredoxin (oxidized form 4:2) ⇌ Acetyl-CoA + CO2 + H+ + Ferredoxin (reduced form 4:2)  (cytosol)

14. Hydroxymethylglutaryl CoA synthase (ir) (HMGCOASi), EC 2.3.3.10
   Acetoacetyl-CoA + Acetyl-CoA + H2O → CoA + H+ + Hydroxymethylglutaryl CoA  (cytosol)
   Genes: WP_040980806.1

15. Hydroxymethylglutaryl CoA reductase (ir) (HMGCOARi), EC 1.1.1.34
   2 H+ + 2 NADPH + Hydroxymethylglutaryl CoA → CoA + 2 NADP+ + R Mevalonate  (cytosol)
   Genes: WP_040979308.1

16. IMP cyclohydrolase (ICH), EC 3.5.4.10
   5-Formamido-1-(5-phospho-D-ribosyl)imidazole-4-carboxamide → H2O + IMP  (cytosol)
   Genes: WP_040984796.1

17. Acetohydroxy acid isomeroreductase (KARA1i), EC 1.1.1.86
   (S)-2-Acetolactate + H+ + NADPH → (R)-2,3-Dihydroxy-3-methylbutanoate + NADP+  (cytosol)
   Genes: WP_040978746.1

18. Methylmalonate semialdehyde dehydrogenase (MMSAD1_1)
   CoA + NAD+ + 2R 2 Methyl 3 oxopropanoate → CO2 + NADH + Propanoyl-CoA  (cytosol)
   Genes: WP_040982622.1

19. Nicotinate phosphoribosyltransferase (NCTPPRT)
   Nicotinate D-ribonucleotide + Diphosphate ⇌ H+ + Nicotinate + 5-Phospho-alpha-D-ribose 1-diphosphate  (cytosol)
   Genes: WP_040983155.1

20. NADH oxidase (NOX), EC 1.6.3.3
   H+ + NADH + O2 → Hydrogen peroxide + NAD+  (cytosol)
   Genes: WP_040977947.1 and WP_040977948.1

21. Phosphoglycerate kinase (PGK_1)
   3-Phospho-D-glyceroyl phosphate + ADP ⇌ 3-Phospho-D-glycerate + ATP  (cytosol)
   Genes: WP_040978908.1

22. Phosphoglycerate mutase (PGM_1), EC 5.4.2.12
   3-Phospho-D-glycerate ⇌ D-Glycerate 2-phosphate  (cytosol)
   Genes: WP_040978911.1 or WP_040983740.1